Nicotinate and nicotinamide metabolism in Shewanella frigidimarina NCIMB 400
Subsystem of Shewanella frigidimarina NCIMB 400 (ModelSEED/ProjectNotebooks), a genome-scale metabolic model of Shewanella frigidimarina NCIMB 400. It holds 12 reactions and 12 genes.
The model file names no subsystems; reactions are grouped by the subsystem or pathway that their identifiers have in BiGG, VMH, KEGG or MetaCyc, so a group may be only a fragment of its pathway.

- L-Aspartate + O2 -> Iminoaspartate + H+ + H2O2 in the cytosol. L-aspartate oxidase (EC 1.4.3.16), encoded by peg_2819.
- Glycerone-phosphate + Iminoaspartate -> 2 H2O + Quinolinate + Phosphate + H+ in the cytosol. quinolinate synthase (EC 2.5.1.72), encoded by peg_1874.
- PRPP + Quinolinate + 2 H+ -> CO2 + PPi + Nicotinate ribonucleotide in the cytosol. Nicotinate-nucleotide:pyrophosphate phosphoribosyltransferase (EC 2.4.2.19), encoded by peg_3603.
- PPi + Nicotinate ribonucleotide <-> PRPP + Niacin + H+ in the cytosol. Nicotinate D-ribonucleotide:pyrophosphate phosphoribosyltransferase (EC 2.4.2.11), encoded by GAP.
- Nicotinate D-ribonucleoside + Phosphate <-> Ribose 1-phosphate + Niacin in the cytosol. Nicotinate D-ribonucleoside:orthophosphate ribosyltransferase (EC 2.4.2.1), encoded by peg_957.
- Phosphate + N-Ribosylnicotinamide <-> Nicotinamide + Ribose 1-phosphate in the cytosol. N-Ribosylnicotinamide:orthophosphate ribosyltransferase (EC 2.4.2.1), encoded by peg_957.
- ATP + Nicotinate ribonucleotide <-> Deamido-NAD + PPi in the cytosol. ATP:nicotinamide-nucleotide adenylyltransferase (EC 2.7.7.1, 2.7.7.18), encoded by peg_667.
- NH3 + Deamido-NAD + ATP -> NAD + PPi + AMP in the cytosol. Deamino-NAD+:ammonia ligase (AMP-forming) (EC 6.3.1.5, 6.3.5.1), encoded by peg_1493.
- H2O + Nicotinate ribonucleotide -> Nicotinate D-ribonucleoside + Phosphate + H+ in the cytosol. Nicotinate D-ribonucleotide phosphohydrolase (EC 3.1.3.5), encoded by peg_2229 or peg_1061.
- H2O + Nicotinamide ribonucleotide -> Phosphate + N-Ribosylnicotinamide + H+ in the cytosol. Nicotinamide ribonucleotide phosphohydrolase (EC 3.1.3.5), encoded by peg_2229 or peg_1061.
- NAD + ATP <-> NADP + ADP in the cytosol. ATP:NAD+ 2'-phosphotransferase (EC 2.7.1.23), encoded by peg_2679.
- NAD + NADPH <-> NADP + NADH in the cytosol. NADPH:NAD+ oxidoreductase (B-specific) (EC 1.6.1.1, 1.6.1.2, 1.6.1.3), encoded by peg_3069 and peg_3068.